Gut microbiome atlas model msp_0274: Steroid biosynthesis
Organism: Sellimonas intestinalis == Drancourtella massiliensis (metagenomic species pangenome msp_0274)
3 reactions.
The model file names no subsystems; reactions are grouped by the subsystem or pathway that their identifiers have in BiGG, VMH, KEGG or MetaCyc, so a group may be only a fragment of its pathway.

- S-Adenosyl-L-methionine + Zymosterol → S-Adenosyl-homocysteine + H+ + Fecosterol in the cytosol. S-Adenosyl-L-methionine:zymosterol C-methyltransferase (EC 2.1.1.41), no gene assigned.
- S-Adenosyl-L-methionine + 24-Methylene lophenol → S-Adenosyl-homocysteine + H+ + 24-Ethylidene lophenol in the cytosol. S-adenosyl-L-methionine:24-methylenelophenol C-methyltransferase (EC 2.1.1.143), no gene assigned.
- S-Adenosyl-L-methionine + Cycloartenol → S-Adenosyl-homocysteine + H+ + 24-Methylenecycloartanol in the cytosol. rxn07312 (EC 2.1.1.41), no gene assigned.